One subsystem of AGORA2 Clostridium bolteae 90A9, a genome-scale metabolic model of Clostridium bolteae 90A9, version 2.01: 7 reactions and 14 genes.

1. UDP-apiose:apigenin 7-O-beta-D-glucoside 2-O-beta-D-apiofuranosyltransferase
   Apigenin 7-O-beta-D-glucoside + UDP-apiose <-> Apigenin 7-O-[beta-D-apiosyl-(1->2)-beta-D-glucoside] + proton + UDP  (cytosol)
   Genes: tgt

2. ATP:L-arabinose 1-phosphotransferase
   L-arabinose + ATP <-> ADP + beta-L-Arabinose 1-phosphate  (cytosol)
   Genes: rhaB or HMPREF1085_RS18585 or rhaB

3. a-galactosidase (stachyose), EC 3.2.1.22
   Water + Stachyose <-> D-Galactose + Raffinose  (cytosol)
   Genes: HMPREF1085_RS22070 or HMPREF1085_RS21450 or HMPREF1085_RS22070 or HMPREF1085_RS21450 or HMPREF1085_RS10540 or HMPREF1085_RS10375 or HMPREF1085_RS14735 or HMPREF1085_RS14735 or HMPREF1085_RS10375 or HMPREF1085_RS07420

4. Raffinose galactohydrolase, EC 3.2.1.22
   Water + Raffinose -> D-Galactose + Sucrose  (cytosol)
   Genes: HMPREF1085_RS14735 or HMPREF1085_RS07420 or HMPREF1085_RS10375 or HMPREF1085_RS10375 or HMPREF1085_RS14735 or HMPREF1085_RS21450 or HMPREF1085_RS10540 or HMPREF1085_RS22070 or HMPREF1085_RS21450 or HMPREF1085_RS22070

5. sucrose hydrolyzing enzyme, EC 3.2.1.26
   Water + Sucrose -> D-Fructose + D-glucose  (cytosol)
   Genes: (HMPREF1085_RS21445 or HMPREF1085_RS14765) or (HMPREF1085_RS21440 or HMPREF1085_RS21440)

6. raffinose hydrolyzing enzyme, EC 3.2.1.26
   Water + Raffinose -> D-Fructose + Melibiose  (cytosol)
   Genes: HMPREF1085_RS07980 or HMPREF1085_RS25655

7. a-galactosidase (melibiose), EC 3.2.1.22
   Water + Melibiose -> D-Galactose + D-glucose  (cytosol)
   Genes: HMPREF1085_RS10375 or HMPREF1085_RS14735 or HMPREF1085_RS14735 or HMPREF1085_RS10375 or HMPREF1085_RS07420 or HMPREF1085_RS22070 or HMPREF1085_RS22070 or HMPREF1085_RS21450 or HMPREF1085_RS21450 or HMPREF1085_RS10540

Genes: tgt, rhaB, HMPREF1085_RS18585, HMPREF1085_RS10375, HMPREF1085_RS14735, HMPREF1085_RS07420, HMPREF1085_RS22070, HMPREF1085_RS21450, HMPREF1085_RS10540, HMPREF1085_RS07980, HMPREF1085_RS25655, HMPREF1085_RS21445, HMPREF1085_RS14765, HMPREF1085_RS21440

Subsystem: Plant polysaccharide degradation